One subsystem of reduced_model_S27 (LewisLabUCSD/iCHO3K), a genome-scale metabolic model of an organism or community that the file does not name: 44 reactions and 13 genes.

- h2o + chondroitin sulfate a (galnac4s-glca) proteoglycan => protein-linked serine residue (glycosaminoglycan attachment site) + chondroitin sulfate a (galnac4s-glca), free chain in the lysosome. chondroitin sulfate A proteoglycan protease, lysosome (endosome), encoded by Hyal1.
- 2 h2o + chondroitin sulfate a (galnac4s-glca), free chain => H+ + sulfate + n-acetyl-d-galactosamine + chondroitin sulfate a (galnac4s-glca), degradation product 2 in the lysosome. Beta-N-Acetylhexosaminidase A, Lysosomal, encoded by Hexa or (Hexa and LOC100756663 and LOC100756951 and LOC100766960).
- h2o + chondroitin sulfate a (galnac4s-glca), degradation product 2 => d-glucuronate + chondroitin sulfate a (galnac4s-glca), degradation product 3 in the lysosome. beta-glucuronidase, lysosomal, encoded by Gusb.
- h2o + chondroitin sulfate a (galnac4s-glca), degradation product 3 <=> H+ + sulfate + chondroitin sulfate a (galnac4s-glca), degradation product 4 in the lysosome. N-acetylgalactosamine-4-sulfatase, lysosomal, encoded by Arsb.
- h2o + chondroitin sulfate a (galnac4s-glca), degradation product 4 => n-acetyl-d-galactosamine + chondroitin sulfate a (galnac4s-glca), degradation product 5 in the lysosome. beta-N-acetylhexosaminidase, lysosomal, encoded by Hexa or (Hexa and LOC100756663 and LOC100756951 and LOC100766960).
- 4 h2o + chondroitin sulfate a (galnac4s-glca), degradation product 5 => H+ + 2 d-galactose + d-glucuronate + sulfate + aldehydo-d-xylose in the lysosome. degradation of proteoglycan linkage region, lysosomal, no gene assigned.
- h2o + chondroitin sulfate a (galnac4s-glca), free chain <=> H+ + sulfate + chondroitin sulfate a (galnac4s-glca), degradation product 1 in the lysosome. N-acetylgalactosamine-4-sulfatase, lysosomal, encoded by Arsb.
- h2o + chondroitin sulfate a (galnac4s-glca), degradation product 1 => n-acetyl-d-galactosamine + chondroitin sulfate a (galnac4s-glca), degradation product 2 in the lysosome. beta-N-acetylhexosaminidase, lysosomal, encoded by Hexa or (Hexa and LOC100756663 and LOC100756951 and LOC100766960).
- h2o + chondroitin sulfate b / dermatan sulfate (idoa2s-galnac4s), free chain <=> H+ + sulfate + chondroitin sulfate b / dermatan sulfate (idoa2s-galnac4s), degradation product 1 in the lysosome. N-acetylgalactosamine-4-sulfatase, lysosomal, encoded by Arsb.
- h2o + chondroitin sulfate b / dermatan sulfate (idoa2s-galnac4s), degradation product 1 => n-acetyl-d-galactosamine + chondroitin sulfate b / dermatan sulfate (idoa2s-galnac4s), degradation product 2 in the lysosome. beta-N-acetylhexosaminidase, lysosomal, encoded by Hexa or (Hexa and LOC100756663 and LOC100756951 and LOC100766960).
- h2o + chondroitin sulfate b / dermatan sulfate (idoa2s-galnac4s), degradation product 2 => H+ + sulfate + chondroitin sulfate b / dermatan sulfate (idoa2s-galnac4s), degradation product 3 in the lysosome. iduronate-2-sulfatase, lysosomal, encoded by Ids.
- h2o + chondroitin sulfate b / dermatan sulfate (idoa2s-galnac4s), degradation product 3 => l-iduronate + chondroitin sulfate a (galnac4s-glca), degradation product 3 in the lysosome. alpha-L-iduronidase, lysosomal, encoded by Idua.
- h2o + chondroitin sulfate e (galnac4,6dis-glca), free chain <=> H+ + sulfate + chondroitin sulfate e (galnac4,6dis-glca), degradation product 1 in the lysosome. N-acetylgalactosamine-4-sulfatase, lysosomal, encoded by Arsb.
- h2o + chondroitin sulfate e (galnac4,6dis-glca), degradation product 1 <=> H+ + sulfate + chondroitin sulfate e (galnac4,6dis-glca), degradation product 2 in the lysosome. N-acetylgalactosamine-6-sulfatase, lysosomal, encoded by Ctsa and Glb1 and Galns and Neu1.
- h2o + chondroitin sulfate e (galnac4,6dis-glca), degradation product 2 => n-acetyl-d-galactosamine + chondroitin sulfate e (galnac4,6dis-glca), degradation product 3 in the lysosome. beta-N-acetylhexosaminidase, lysosomal, encoded by Hexa or (Hexa and LOC100756663 and LOC100756951 and LOC100766960).
- h2o + chondroitin sulfate e (galnac4,6dis-glca), degradation product 3 => d-glucuronate + chondroitin sulfate e (galnac4,6dis-glca), degradation product 4 in the lysosome. beta-glucuronidase, lysosomal, encoded by Gusb.
- 3 h2o + chondroitin sulfate e (galnac4,6dis-glca), degradation product 4 => 2 H+ + 2 sulfate + n-acetyl-d-galactosamine + chondroitin sulfate e (galnac4,6dis-glca), degradation product 7 in the lysosome. Beta-N-Acetylhexosaminidase A, Lysosomal, encoded by Hexa or (Hexa and LOC100756663 and LOC100756951 and LOC100766960).
- 5 h2o + chondroitin sulfate e (galnac4,6dis-glca), degradation product 7 => 2 H+ + 2 d-galactose + d-glucuronate + 2 sulfate + aldehydo-d-xylose in the lysosome. degradation of proteoglycan linkage region, lysosomal, no gene assigned.
- h2o + chondroitin sulfate e (galnac4,6dis-glca), degradation product 4 <=> H+ + sulfate + chondroitin sulfate e (galnac4,6dis-glca), degradation product 5 in the lysosome. N-acetylgalactosamine-4-sulfatase, lysosomal, encoded by Arsb.
- h2o + chondroitin sulfate e (galnac4,6dis-glca), degradation product 5 <=> H+ + sulfate + chondroitin sulfate e (galnac4,6dis-glca), degradation product 6 in the lysosome. N-acetylgalactosamine-6-sulfatase, lysosomal, encoded by Ctsa and Glb1 and Galns and Neu1.
- h2o + chondroitin sulfate e (galnac4,6dis-glca), degradation product 6 => n-acetyl-d-galactosamine + chondroitin sulfate e (galnac4,6dis-glca), degradation product 7 in the lysosome. beta-N-acetylhexosaminidase, lysosomal, encoded by Hexa or (Hexa and LOC100756663 and LOC100756951 and LOC100766960).
- h2o + chondroitin sulfate c (galnac6s-glca), free chain <=> H+ + sulfate + chondroitin sulfate c (galnac6s-glca), degradation product 1 in the lysosome. N-acetylgalactosamine-6-sulfatase, lysosomal, encoded by Ctsa and Glb1 and Galns and Neu1.
- h2o + chondroitin sulfate c (galnac6s-glca), degradation product 1 => n-acetyl-d-galactosamine + chondroitin sulfate c (galnac6s-glca), degradation product 2 in the lysosome. beta-N-acetylhexosaminidase, lysosomal, encoded by Hexa or (Hexa and LOC100756663 and LOC100756951 and LOC100766960).
- h2o + chondroitin sulfate c (galnac6s-glca), degradation product 2 => d-glucuronate + chondroitin sulfate c (galnac6s-glca), degradation product 3 in the lysosome. beta-glucuronidase, lysosomal, encoded by Gusb.
- 2 h2o + chondroitin sulfate c (galnac6s-glca), degradation product 3 => H+ + sulfate + n-acetyl-d-galactosamine + chondroitin sulfate c (galnac6s-glca), degradation product 5 in the lysosome. Beta-N-Acetylhexosaminidase A, Lysosomal, encoded by Hexa or (Hexa and LOC100756663 and LOC100756951 and LOC100766960).
- 4 h2o + chondroitin sulfate c (galnac6s-glca), degradation product 5 => H+ + 2 d-galactose + d-glucuronate + sulfate + aldehydo-d-xylose in the lysosome. degradation of proteoglycan linkage region, lysosomal, no gene assigned.
- h2o + chondroitin sulfate c (galnac6s-glca), degradation product 3 <=> H+ + sulfate + chondroitin sulfate c (galnac6s-glca), degradation product 4 in the lysosome. N-acetylgalactosamine-6-sulfatase, lysosomal, encoded by Ctsa and Glb1 and Galns and Neu1.
- h2o + chondroitin sulfate c (galnac6s-glca), degradation product 4 => n-acetyl-d-galactosamine + chondroitin sulfate c (galnac6s-glca), degradation product 5 in the lysosome. beta-N-acetylhexosaminidase, lysosomal, encoded by Hexa or (Hexa and LOC100756663 and LOC100756951 and LOC100766960).
- h2o + chondroitin sulfate d (glcnac6s-glca2s), free chain <=> H+ + sulfate + chondroitin sulfate d (glcnac6s-glca2s), degradation product 1 in the lysosome. N-acetylgalactosamine-6-sulfatase, lysosomal, encoded by Ctsa and Glb1 and Galns and Neu1.
- h2o + chondroitin sulfate d (glcnac6s-glca2s), degradation product 1 => n-acetyl-d-galactosamine + chondroitin sulfate d (glcnac6s-glca2s), degradation product 2 in the lysosome. beta-N-acetylhexosaminidase, lysosomal, encoded by Hexa or (Hexa and LOC100756663 and LOC100756951 and LOC100766960).
- h2o + chondroitin sulfate d (glcnac6s-glca2s), degradation product 2 => H+ + sulfate + chondroitin sulfate d (glcnac6s-glca2s), degradation product 3 in the lysosome. glucuronate-2-sulfatase, lysosomal, no gene assigned.
- h2o + chondroitin sulfate d (glcnac6s-glca2s), degradation product 3 => d-glucuronate + chondroitin sulfate d (glcnac6s-glca2s), degradation product 4 in the lysosome. beta-glucuronidase, lysosomal, encoded by Gusb.
- 2 h2o + chondroitin sulfate d (glcnac6s-glca2s), degradation product 4 => H+ + sulfate + n-acetyl-d-galactosamine + chondroitin sulfate d (glcnac6s-glca2s), degradation product 6 in the lysosome. Beta-N-Acetylhexosaminidase A, Lysosomal, encoded by Hexa or (Hexa and LOC100756663 and LOC100756951 and LOC100766960).
- h2o + chondroitin sulfate d (glcnac6s-glca2s), degradation product 6 => H+ + sulfate + chondroitin sulfate c (galnac6s-glca), degradation product 5 in the lysosome. glucuronate-2-sulfatase, lysosomal, no gene assigned.
- h2o + chondroitin sulfate d (glcnac6s-glca2s), degradation product 4 <=> H+ + sulfate + chondroitin sulfate d (glcnac6s-glca2s), degradation product 5 in the lysosome. N-acetylgalactosamine-6-sulfatase, lysosomal, encoded by Ctsa and Glb1 and Galns and Neu1.
- h2o + chondroitin sulfate d (glcnac6s-glca2s), degradation product 5 => n-acetyl-d-galactosamine + chondroitin sulfate d (glcnac6s-glca2s), degradation product 6 in the lysosome. beta-N-acetylhexosaminidase, lysosomal, encoded by Hexa or (Hexa and LOC100756663 and LOC100756951 and LOC100766960).
- h2o + chondroitin sulfate b / dermatan sulfate (idoa2s-galnac4s) proteoglycan => protein-linked serine residue (glycosaminoglycan attachment site) + chondroitin sulfate b / dermatan sulfate (idoa2s-galnac4s), free chain in the lysosome. chondroitin sulfate B proteoglycan protease, lysosome (endosome), encoded by Hyal1.
- 2 h2o + chondroitin sulfate b / dermatan sulfate (idoa2s-galnac4s), free chain => H+ + sulfate + n-acetyl-d-galactosamine + chondroitin sulfate b / dermatan sulfate (idoa2s-galnac4s), degradation product 2 in the lysosome. Beta-N-Acetylhexosaminidase A, Lysosomal, encoded by Hexa or (Hexa and LOC100756663 and LOC100756951 and LOC100766960).
- h2o + chondroitin sulfate c (galnac6s-glca) proteoglycan => protein-linked serine residue (glycosaminoglycan attachment site) + chondroitin sulfate c (galnac6s-glca), free chain in the lysosome. chondroitin sulfate C proteoglycan protease, lysosome (endosome), encoded by Hyal1.
- 2 h2o + chondroitin sulfate c (galnac6s-glca), free chain => H+ + sulfate + n-acetyl-d-galactosamine + chondroitin sulfate c (galnac6s-glca), degradation product 2 in the lysosome. Beta-N-Acetylhexosaminidase A, Lysosomal, encoded by Hexa or (Hexa and LOC100756663 and LOC100756951 and LOC100766960).
- h2o + chondroitin sulfate d (glcnac6s-glca2s) proteoglycan => protein-linked serine residue (glycosaminoglycan attachment site) + chondroitin sulfate d (glcnac6s-glca2s), free chain in the lysosome. chondroitin sulfate D proteoglycan protease, lysosome (endosome), encoded by Hyal1.
- 2 h2o + chondroitin sulfate d (glcnac6s-glca2s), free chain => H+ + sulfate + n-acetyl-d-galactosamine + chondroitin sulfate d (glcnac6s-glca2s), degradation product 2 in the lysosome. Beta-N-Acetylhexosaminidase A, Lysosomal, encoded by Hexa or (Hexa and LOC100756663 and LOC100756951 and LOC100766960).
- h2o + chondroitin sulfate e (galnac4,6dis-glca) proteoglycan => protein-linked serine residue (glycosaminoglycan attachment site) + chondroitin sulfate e (galnac4,6dis-glca), free chain in the lysosome. chondroitin sulfate E proteoglycan protease, lysosome (endosome), encoded by Hyal1.
- 3 h2o + chondroitin sulfate e (galnac4,6dis-glca), free chain => 2 H+ + 2 sulfate + n-acetyl-d-galactosamine + chondroitin sulfate e (galnac4,6dis-glca), degradation product 3 in the lysosome. Beta-N-Acetylhexosaminidase A, Lysosomal, encoded by Hexa or (Hexa and LOC100756663 and LOC100756951 and LOC100766960).

Subsystem: CHONDROITIN SULFATE DEGRADATION